Path2Models BMID000000142826: Naphthalene degradation
Organism: Enterococcus faecalis (strain 62)
2 reactions and 1 gene.
The model assigns no subsystems; reactions are grouped by the KEGG pathway of their KEGG reaction, so a group may be only a fragment of its pathway. Arrows are two-way because the pipeline did not curate directions.

1. 1-hydroxymethylnaphthalene:NAD+ oxidoreductase (MNXR16994_i), EC 1.1.1.1
   H(+) + NADH(2-) + 1-naphthaldehyde <-> (1-naphthyl)methanol + NAD(+)  (intracellular)
   Genes: EF62_1273
   KEGG R06917

2. (2-naphthyl)methanol:NAD+ oxidoreductase (MNXR12173_i), EC 1.1.1.1, 1.1.1.90
   H(+) + NADH(2-) + 2-naphthaldehyde <-> (2-naphthyl)methanol + NAD(+)  (intracellular)
   Genes: EF62_1273
   KEGG R06927